Starch and sucrose metabolism in Rickettsia prowazekii str. Katsinyian
Subsystem of Path2Models BMID000000141703, a genome-scale metabolic model of Rickettsia prowazekii str. Katsinyian. It holds 4 reactions and 2 genes.
The model assigns no subsystems; reactions are grouped by the KEGG pathway of their KEGG reaction, so a group may be only a fragment of its pathway. Arrows are two-way because the pipeline did not curate directions.

1. cellobiose glucohydrolase (MNXR14507_i), EC 3.2.1.21
   H2O + cellobiose <=> 2 beta-D-glucose  (intracellular)
   Genes: M9Y_03390

2. 1,4-beta-D-Glucan glucohydrolase (MNXR35780_i), EC 3.2.1.21
   H2O + Cellulose <=> beta-D-glucose + Cellulose  (intracellular)
   Genes: M9Y_03390

3. D-Glucoside glucohydrolase (MNXR59493_i), EC 3.2.1.21
   H2O + D-glucoside <=> a primary alcohol + alpha-D-glucose  (intracellular)
   Genes: M9Y_03390

4. UDP-glucose:NAD+ 6-oxidoreductase (MNXR24865_i), EC 1.1.1.22
   H2O + UDP-D-glucose(2-) + 2 NAD(+) <=> 3 H(+) + 2 NADH(2-) + UDP-alpha-D-glucuronate(3-)  (intracellular)
   Genes: M9Y_03780

Genes: M9Y_03390, M9Y_03780